One subsystem of output_orthofinder_from_creinhardtii (svooss/iSO1949_N_oceanica-GEM), a genome-scale metabolic model of Chlamydomonas reinhardtii: 30 reactions and 56 genes.

reaction | equation | compartment | EC | gene rule | PMID
alanine aminotransferase | 2-Oxoglutarate + L-Alanine <=> L-Glutamate + Pyruvate | cytosol | - | Cre10.g451950.t1.2 or Cre06.g284700.t1.2 | -
carbonic anhydrase | H+ + Bicarbonate <=> CO2 + H2O | cytosol | 4.2.1.1 | Cre13.g607350.t1.2 or Cre04.g223050.t1.2 or Cre04.g223100.t1.2 or Cre09.g405750.t1.1 | -
carbonate dehydratase (HCO3 equilibration reaction), irreversible, mitochondrial | H+ + Bicarbonate <=> CO2 + H2O | mitochondria | 4.2.1.1 | Cre09.g415850.t1.2 or Cre12.g516450.t1.2 or Cre05.g248400.t1.2 or Cre05.g248450.t1.2 | -
Sedoheptulose 1,7-bisphosphate D-glyceraldehyde-3-phosphate-lyase | Dihydroxyacetone phosphate + D-Erythrose 4-phosphate => Sedoheptulose 1,7-bisphosphate | chloroplast | 4.1.2, 4.1.2.13 | Cre01.g006950.t1.1 or Cre01.g006950.t2.1 or Cre02.g093450.t1.2 | -
sedoheptulose-bisphosphatase | H2O + Sedoheptulose 1,7-bisphosphate => Phosphate + Sedoheptulose 7-phosphate | chloroplast | 3.1.3.11, 3.1.3.37 | Cre03.g185550.t1.2 | -
transketolase 1 | alpha-D-Ribose 5-phosphate + D-Xylulose 5-phosphate <=> D-glyceraldehyde 3-phosphate + Sedoheptulose 7-phosphate | chloroplast | 2.2.1.1 | Cre02.g080200.t1.2 | -
triosephosphate isomerase | Dihydroxyacetone phosphate <=> D-glyceraldehyde 3-phosphate | chloroplast | 5.3.1.1 | Cre01.g029300.t1.2 | -
transketolase 2 | D-Erythrose 4-phosphate + D-Xylulose 5-phosphate <=> beta-D-Fructose 6-phosphate + D-glyceraldehyde 3-phosphate | chloroplast | 2.2.1.1 | Cre02.g080200.t1.2 | -
glyceraldehyde-3-phosphate dehydrogenase (NADP+) (phosphorylating) | 3-Phospho-D-glyceroyl phosphate + H+ + NADPH => D-glyceraldehyde 3-phosphate + NADP+ + Phosphate | chloroplast | - | Cre01.g010900.t1.2 | -
carbonate dehydratase (HCO3 equilibration reaction), irreversible, chloroplast | H+ + Bicarbonate => CO2 + H2O | chloroplast | 4.2.1.1 | Cre09.g415700.t1.2 or Cre12.g485050.t1.2 | -
glyceraldehyde-3-phosphate dehydrogenase (NADP+) (phosphorylating) | 3-Phospho-D-glyceroyl phosphate + H+ + NADPH => D-glyceraldehyde 3-phosphate + NADP+ + Phosphate | cytosol | - | Cre12.g556600.t1.2 | -
aspartate aminotransferase, mitochondrial | 2-Oxoglutarate + L-Aspartate <=> L-Glutamate + Oxaloacetate | mitochondria | - | Cre02.g097900.t1.2 or Cre09.g387726.t1.1 or Cre06.g257950.t1.2 or Cre02.g147302.t1.1 | -
malate dehydrogenase, mitochondrial | H+ + NADH + Oxaloacetate <=> L-Malate + NAD+ | mitochondria | 1.1.1.299, 1.1.1.37 | Cre02.g145800.t1.2 | -
malate dehydrogenase (decarboxylating) | L-Malate + NAD+ => CO2 + NADH + Pyruvate | mitochondria | - | Cre06.g268750.t1.2 | -
phosphoenolpyruvate carboxykinase, mitochondria | ATP + Oxaloacetate => ADP + CO2 + Phosphoenolpyruvate | mitochondria | 4.1.1.49 | Cre02.g141400.t1.2 | -
pyruvate kinase, mitochondrial | ADP + H+ + Phosphoenolpyruvate => ATP + Pyruvate | mitochondria | 2.7.1.40 | Cre12.g533550.t1.1 or Cre10.g426292.t1.1 or Cre05.g234700.t1.1 or Cre03.g144847.t1.1 or Cre02.g147900.t1.1 or Cre02.g147900.t2.1 or Cre02.g147900.t3.1 or Cre02.g147900.t4.1 | -
phosphoglycerate kinase, chloroplast | 3-Phospho-D-glyceroyl phosphate + ADP <=> 3-Phospho-D-glycerate + ATP | chloroplast | 2.7.2.3 | Cre11.g467770.t1.1 | -
pyruvate kinase, flagellar | ADP + H+ + Phosphoenolpyruvate => ATP + Pyruvate | flagellum | 2.7.1.40 | Cre12.g533550.t1.1 or Cre10.g426292.t1.1 or Cre05.g234700.t1.1 or Cre03.g144847.t1.1 or Cre02.g147900.t1.1 or Cre02.g147900.t2.1 or Cre02.g147900.t3.1 or Cre02.g147900.t4.1 | -
ribose-5-phosphate isomerase | alpha-D-Ribose 5-phosphate <=> D-Ribulose 5-phosphate | chloroplast | 5.3.1.6 | Cre03.g187450.t1.2 | -
phosphoribulokinase | ATP + D-Ribulose 5-phosphate => ADP + H+ + D-Ribulose 1,5-bisphosphate | chloroplast | 2.7.1.19 | Cre12.g554800.t1.2 | -
D-Ribulose-5-Phosphate 3-Epimerase | D-Ribulose 5-phosphate <=> D-Xylulose 5-phosphate | chloroplast | 5.1.3.1 | Cre12.g511900.t1.2 | -
D-Ribulose-5-Phosphate 3-Epimerase | D-Ribulose 5-phosphate <=> D-Xylulose 5-phosphate | cytosol | 5.1.3.1 | Cre02.g116450.t1.2 | -
malate dehydrogenase, flagellar | H+ + NADH + Oxaloacetate <=> L-Malate + NAD+ | flagellum | 1.1.1.299, 1.1.1.37 | Cre12.g483950.t1.2 | -
malate dehydrogenase, chloroplast | H+ + NADH + Oxaloacetate <=> L-Malate + NAD+ | chloroplast | 1.1.1.299, 1.1.1.37 | Cre03.g194850.t1.2 or Cre09.g410700.t1.2 | -
malate dehydrogenase (oxaloacetate decarboxylating) (NADP+) | L-Malate + NADP+ <=> CO2 + NADPH + Pyruvate | chloroplast | - | Cre14.g629700.t1.1 or Cre14.g629750.t1.1 or Cre14.g629750.t2.1 or Cre06.g251400.t1.2 or Cre14.g628650.t1.2 or Cre01.g022500.t1.2 | -
pyruvate phosphate dikinase | ATP + Phosphate + Pyruvate => AMP + 2 H+ + Phosphoenolpyruvate + Diphosphate | chloroplast | 2.7.9.1 | Cre10.g424750.t1.2 or Cre17.g734548.t1.1 | -
malate dehydrogenase (NAD) | H+ + NADH + Oxaloacetate <=> L-Malate + NAD+ | glyoxysome | - | Cre10.g423250.t1.2 | -
phosphoenolpyruvate carboxylase | CO2 + H2O + Phosphoenolpyruvate => H+ + Oxaloacetate + Phosphate | cytosol | 4.1.1.31 | Cre11.g476325.t1.1 or Cre03.g171950.t1.1 or Cre16.g673852.t1.1 | -
phosphoenolpyruvate carboxykinase | ATP + Oxaloacetate => ADP + CO2 + Phosphoenolpyruvate | cytosol | 4.1.1.49 | Cre02.g141400.t1.2 | -
pyruvate kinase | ADP + H+ + Phosphoenolpyruvate => ATP + Pyruvate | cytosol | 2.7.1.40 | Cre12.g533550.t1.1 or Cre06.g280950.t1.2 or Cre10.g426292.t1.1 or Cre05.g234700.t1.1 or Cre03.g144847.t1.1 or Cre02.g147900.t1.1 or Cre02.g147900.t2.1 or Cre02.g147900.t3.1 or Cre02.g147900.t4.1 | -

Genes: Cre10.g451950.t1.2, Cre06.g284700.t1.2, Cre13.g607350.t1.2, Cre04.g223050.t1.2, Cre04.g223100.t1.2, Cre09.g405750.t1.1, Cre09.g415850.t1.2, Cre12.g516450.t1.2, Cre05.g248400.t1.2, Cre05.g248450.t1.2, Cre01.g006950.t1.1, Cre01.g006950.t2.1, Cre02.g093450.t1.2, Cre01.g010900.t1.2, Cre09.g415700.t1.2, Cre12.g485050.t1.2, Cre06.g268750.t1.2, Cre11.g476325.t1.1, Cre03.g171950.t1.1, Cre16.g673852.t1.1, Cre10.g424750.t1.2, Cre17.g734548.t1.1, Cre12.g554800.t1.2, Cre03.g185550.t1.2, Cre12.g556600.t1.2, Cre02.g097900.t1.2, Cre09.g387726.t1.1, Cre06.g257950.t1.2, Cre02.g147302.t1.1, Cre14.g629700.t1.1, Cre14.g629750.t1.1, Cre14.g629750.t2.1, Cre06.g251400.t1.2, Cre14.g628650.t1.2, Cre01.g022500.t1.2, Cre11.g467770.t1.1, Cre01.g029300.t1.2, Cre12.g533550.t1.1, Cre06.g280950.t1.2, Cre10.g426292.t1.1, Cre05.g234700.t1.1, Cre03.g144847.t1.1, Cre02.g147900.t1.1, Cre02.g147900.t2.1, Cre02.g147900.t3.1, Cre02.g147900.t4.1, Cre12.g511900.t1.2, Cre03.g187450.t1.2, Cre02.g080200.t1.2, Cre02.g116450.t1.2, Cre12.g483950.t1.2, Cre03.g194850.t1.2, Cre09.g410700.t1.2, Cre02.g145800.t1.2, Cre10.g423250.t1.2, Cre02.g141400.t1.2

Subsystem: Carbon fixation